Gut microbiome atlas model msp_0651: Thiamine metabolism
Organism: Prevotella sp. Marseille-P4119 (metagenomic species pangenome msp_0651)
10 reactions.
The model file names no subsystems; reactions are grouped by the subsystem or pathway that their identifiers have in BiGG, VMH, KEGG or MetaCyc, so a group may be only a fragment of its pathway.

- ATP + Toxopyrimidine -> ADP + 4-Amino-5-phosphomethyl-2-methylpyrimidine in the cytosol. ATP:4-amino-5-hydroxymethyl-2-methylpyrimidine 5-phosphotransferase (EC 2.7.1.49), no gene assigned.
- ATP + 4-Amino-5-phosphomethyl-2-methylpyrimidine <-> ADP + 4-Amino-2-methyl-5-diphosphomethylpyrimidine in the cytosol. ATP:4-amino-2-methyl-5-phosphomethylpyrimidine phosphotransferase (EC 2.7.4.7), no gene assigned.
- H+ + 4-Methyl-5--2-phosphoethyl-thiazole + 4-Amino-2-methyl-5-diphosphomethylpyrimidine <-> PPi + Thiamine phosphate in the cytosol. 2-Methyl-4-amino-5-hydroxymethylpyrimidine-diphosphate:4-methyl-5- (EC 2.5.1.3), no gene assigned.
- ATP + Thiamine phosphate <-> ADP + TPP in the cytosol. ATP:thiamin-phosphate phosphotransferase (EC 2.7.4.16), no gene assigned.
- H2O + TPP -> Phosphate + H+ + Thiamine phosphate in the cytosol. Thiamin diphosphate phosphohydrolase (EC 3.6.1.15), no gene assigned.
- H2O + Thiamine phosphate -> Phosphate + H+ + Thiamin in the cytosol. thiamin phosphatase, extracellular (EC 3.1.3.-, 3.1.3.2), no gene assigned.
- ATP + Thiamin -> AMP + TPP in the cytosol. ATP:thiamin pyrophosphotransferase (EC 2.7.6.2), no gene assigned.
- ATP + TPP <-> ADP + Thiamin triphosphate in the cytosol. ATP:thiamin pyrophosphotransferase (EC 2.7.4.15, 2.7.6.2), no gene assigned.
- Pyruvate + H+ + Glyceraldehyde3-phosphate -> CO2 + 1-deoxy-D-xylulose5-phosphate in the cytosol. 1-Deoxy-D-xylulose-5-phosphate pyruvate-lyase (carboxylating) (EC 2.2.1.7), no gene assigned.
- L-Cysteine + C15811 <-> L-Alanine + C15812 in the cytosol. L-cysteine:[ThiI] sulfurtransferase (EC 2.8.1.7), no gene assigned.